Pathway: Degradation of aromatic compounds - Brachyspira pilosicoli P43/6/78
KEGG pathway bpip01220
Organism: Brachyspira pilosicoli P43/6/78 (Prokaryotes > Bacteria > Spirochaetota > Brachyspira)
Derived from the reference map by orthology, which does not show that the pathway is active here.
Only part of this genome's gene assignments is listed here.
Class: Pathway map

Microorganisms are known to be capable of degrading diverse chemical substances including man-made chemicals in the environment that are mostly aromatic compounds. This diagram illustrates combination patterns of reaction modules for biodegradation of aromatic compounds, consisting of three main types of ring dihydroxylation modules, followed by meta- or ortho-cleavage modules, together with an optional preprocessing module for converting methyl group to carboxyl group on the aromatic ring.

## Reactions
Acetaldehyde => Acetyl-CoA. Acetaldehyde + CoA + NAD+ <=> Acetyl-CoA + NADH + H+ (R00228, EC 1.2.1.10). Catalysed by acetaldehyde dehydrogenase / alcohol dehydrogenase: BPP43_06865.
2-Carboxy-2,5-dihydro-5-oxofuran-2-acetate => 2-Oxo-2,3-dihydrofuran-5-acetate. 2-Carboxy-2,5-dihydro-5-oxofuran-2-acetate <=> 2-Oxo-2,3-dihydrofuran-5-acetate + CO2 (R03470, EC 4.1.1.44). Catalysed by 4-carboxymuconolactone decarboxylase: BPP43_12125.
1-Hydroxymethylnaphthalene => 1-Naphthaldehyde. 1-Hydroxymethylnaphthalene + NAD+ <=> 1-Naphthaldehyde + NADH + H+ (R06917, EC 1.1.1.1). Catalysed by acetaldehyde dehydrogenase / alcohol dehydrogenase: BPP43_06865.
(2-Naphthyl)methanol => 2-Naphthaldehyde. (2-Naphthyl)methanol + NAD+ <=> 2-Naphthaldehyde + NADH + H+ (R06927, EC 1.1.1.1). Catalysed by acetaldehyde dehydrogenase / alcohol dehydrogenase: BPP43_06865.
